AGORA2 Acinetobacter baumannii IS 143: Butanoate metabolism
Organism: Acinetobacter baumannii IS 143
12 reactions and 24 genes.

1. Acetyl-CoA:acetoacetyl-CoA transferase, reversible (ACACCTr), EC 2.8.3.8
   Acetoacetyl-CoA + Acetate <-> Acetoacetate + Acetyl-CoA  (cytosol)
   Genes: unknown gene and ACINIS143_RS15700

2. acetoin dehydrogenase complex (ACTNDH), EC 2.3.1.190
   (R)-Acetoin + CoA + NAD+ <-> Acetaldehyde + Acetyl-CoA + H+ + NADH  (cytosol)
   Genes: ACINIS143_RS15860 and ACINIS143_RS15870 and ACINIS143_RS15865 and ACINIS143_RS15855

3. Acetyl-CoA:butyrate-CoA transferase, reversible (BUTCTr), EC 2.8.3.8
   Acetate + Butanoyl-CoA <-> Acetyl-CoA + Butyrate  (cytosol)
   Genes: unknown gene and ACINIS143_RS15700

4. acyl-CoA dehydrogenase (hexanoyl-CoA) (ACOAD2), EC 1.3.8.1
   H+ + trans-Hex-2-enoyl-CoA + NADH <-> Hexanoyl-CoA (n-C6:0CoA) + NAD+  (cytosol)
   Genes: ACINIS143_RS07500 or ACINIS143_RS21430 or ACINIS143_RS07225 or ACINIS143_RS19750 or ACINIS143_RS05795 or ACINIS143_RS20840

5. R R butanediol dehydrogenase (BTDD_RR), EC 1.1.1.4
   R R 2 3 Butanediol + NAD+ <-> (R)-Acetoin + H+ + NADH  (cytosol)
   Genes: ACINIS143_RS15845

6. Hydroxymethylglutaryl-CoA lyase (HMGL), EC 4.1.3.4
   Hydroxymethylglutaryl-CoA -> Acetoacetate + Acetyl-CoA  (cytosol)
   Genes: ACINIS143_RS12175

7. malate decarboxylating oxidoreductase (decarboxylating) (MALDDH), EC 1.1.1.83
   D-Malate + NAD+ -> CO2 + NADH + Pyruvate  (cytosol)
   Genes: ACINIS143_RS09950 and ACINIS143_RS09950

8. acetoacetyl-CoA reductase reversible (PHPB2i)
   Acetoacetyl-CoA + H+ + NADPH -> (S)-3-hydroxybutanoyl-CoA(4-) + NADP+  (cytosol)
   Genes: ACINIS143_RS12105

9. (S)-3-Hydroxybutanoyl-coa[c] 3-epimerase (3HBCOAE), EC 5.1.2.3
   (S)-3-hydroxybutanoyl-CoA(4-) <-> (R)-3-hydroxybutanoyl-CoA(4-)  (cytosol)
   Genes: ACINIS143_RS16910 or ACINIS143_RS06500

10. (S,S)-Butane-2,3-diol:NAD+ oxidoreductase (SBTDOX), EC 1.1.1.76
   (S,S)-2,3-Butanediol + NAD+ <-> (S)-Acetoin + H+ + NADH  (cytosol)
   Genes: ACINIS143_RS15845 or ACINIS143_RS15850

11. acyl-CoA dehydrogenase (butanoyl-CoA) (ACOAD1), EC 1.3.8.1
   crotonoyl-CoA(4-) + H+ + NADH <-> Butanoyl-CoA + NAD+  (cytosol)
   Genes: (ACINIS143_RS19750 or ACINIS143_RS21430 or ACINIS143_RS07225 or ACINIS143_RS05795 or ACINIS143_RS07500 or ACINIS143_RS20840) or (ACINIS143_RS12120 or ACINIS143_RS12065 or ACINIS143_RS08130 or ACINIS143_RS20880 or ACINIS143_RS09590)

12. acyl-CoA dehydrogenase (butanoyl-CoA) (ACOAD1fi)
   Butanoyl-CoA + FAD -> crotonoyl-CoA(4-) + FADH2  (cytosol)
   Genes: ACINIS143_RS12195